Cardiolipin Biosynthesis CL(a-13:0/i-19:0/i-17:0/i-15:0)[rac] (SMP0576611)

Organism: Bos taurus
Category: Metabolite Pathway / Metabolic
Propagated by homology from SMP0468263

Summary:
Cardiolipin (CL) is an important component of the inner mitochondrial membrane where it constitutes about 20% of the total lipid composition. It is essential for the optimal function of numerous enzymes that are involved in mitochondrial energy metabolism (Wikipedia). Cardiolipin biosynthesis occurs mainly in the mitochondria, but there also exists an alternative synthesis route for CDP-diacylglycerol that takes place in the endoplasmic reticulum. This second route may supplement this pathway. All membrane-localized enzymes are coloured dark green in the image. First, dihydroxyacetone phosphate (or glycerone phosphate) from glycolysis is used by the cytosolic enzyme glycerol-3-phosphate dehydrogenase [NAD(+)] to synthesize sn-glycerol 3-phosphate. Second, the mitochondrial outer membrane enzyme glycerol-3-phosphate acyltransferase esterifies an acyl-group to the sn-1 position of sn-glycerol 3-phosphate to form 1-acyl-sn-glycerol 3-phosphate (lysophosphatidic acid or LPA). Third, the enzyme 1-acyl-sn-glycerol-3-phosphate acyltransferase converts LPA into phosphatidic acid (PA or 1,2-diacyl-sn-glycerol 3-phosphate) by esterifying an acyl-group to the sn-2 position of the glycerol backbone. PA is then transferred to the inner mitochondrial membrane to continue cardiolipin synthesis. Fourth, magnesium-dependent phosphatidate cytidylyltransferase catalyzes the conversion of PA into CDP-diacylglycerol. Fifth, CDP-diacylglycerol--glycerol-3-phosphate 3-phosphatidyltransferase synthesizes phosphatidylglycerophosphate (PGP). Sixth, phosphatidylglycerophosphatase and protein-tyrosine phosphatase dephosphorylates PGP to form phosphatidylglycerol (PG). Last, cardiolipin synthase catalyzes the synthesis of cardiolipin by transferring a phosphatidyl group from a second CDP-diacylglycerol to PG. It requires a divalent metal cation cofactor.

Reactions among these elements:
1. Dihydroxyacetone phosphate + NADH => Glycerol 3-phosphate + NAD; catalyst: Glycerol-3-phosphate dehydrogenase [NAD(+)], cytoplasmic (GPD1)
2. Anteisotridecanoyl-CoA + Glycerol 3-phosphate => Coenzyme A + LysoPA(a-13:0/0:0); catalyst: Glycerol-3-phosphate acyltransferase
3. LysoPA(a-13:0/0:0) + Isononadecanoyl-CoA => PA(a-13:0/i-19:0) + Coenzyme A; catalyst: 1-Acyl-sn-glycerol-3-phosphate acyltransferase epsilon
4. Cytidine triphosphate + PA(a-13:0/i-19:0) => Pyrophosphate + CDP-DG(a-13:0/i-19:0); catalyst: Phosphatidate cytidylyltransferase 2
5. CDP-DG(a-13:0/i-19:0) + Glycerol 3-phosphate => PGP(a-13:0/i-19:0) + Cytidine monophosphate; catalyst: CDP-diacylglycerol--glycerol-3-phosphate 3-phosphatidyltransferase, mitochondrial

Proteins:
Glycerol-3-phosphate dehydrogenase [NAD(+)], cytoplasmic (GPD1, Q5EA88); Glycerol-3-phosphate dehydrogenase [NAD(+)], cytoplasmic (GPD1, Q2HJE6); Phosphatidate cytidylyltransferase 2 (CDS2, A0JNC1); CDP-diacylglycerol--glycerol-3-phosphate 3-phosphatidyltransferase, mitochondrial (PGS1, Q2KJ28); Glycerol-3-phosphate acyltransferase; 1-Acyl-sn-glycerol-3-phosphate acyltransferase epsilon; Phosphatidylglycerophosphatase and protein-tyrosine phosphatase 1; Cardiolipin synthase

Genes in the diagram:
GPAM, AGPAT4, PTPMT1, CRLS1

Metabolites:
Anteisotridecanoyl-CoA; CDP-DG(a-13:0/i-19:0); CDP-DG(i-17:0/i-15:0); Coenzyme A; Cytidine monophosphate; Cytidine triphosphate; Dihydroxyacetone phosphate; Glycerol 3-phosphate; Hydrogen Ion; Isononadecanoyl-CoA; LysoPA(a-13:0/0:0); NAD; NADH; PA(a-13:0/i-19:0); PG(16:0/16:0); PGP(a-13:0/i-19:0); Phosphate; Pyrophosphate; Water

References:
PMID 16305752, PMID 16276094, PMID 19393038